One subsystem of 32194617_MC_GEM (izzymgm/SBMLfiles_kbase), a genome-scale metabolic model of an organism or community that the file does not name: 3 reactions and 9 genes.
The model file names no subsystems; reactions are grouped by the subsystem or pathway that their identifiers have in BiGG, VMH, KEGG or MetaCyc, so a group may be only a fragment of its pathway.

1. ATP synthase (four protons for one ATP), EC 3.6.3.14
   ADP [cytosol] + 4 H+ [extracellular space] + Phosphate [cytosol] <-> ATP [cytosol] + H2O [cytosol] + 3 H+ [cytosol]
   Genes: SK141_RS04880 and SK141_RS04885 and SK141_RS04890 and SK141_RS04895 and SK141_RS04900 and SK141_RS04905 and SK141_RS04910

2. Thioredoxin reductase (NADPH), EC 1.6.4.5, 1.8.1.9
   H+ + NADPH + Oxidized thioredoxin -> NADP+ + Reduced thioredoxin  (cytosol)
   Genes: SK141_RS05805

3. Calcium transport via ABC system, EC 3.6.3, 3.6.3.8
   ATP [cytosol] + Calcium [extracellular space] + H2O [cytosol] -> ADP [cytosol] + Calcium [cytosol] + H+ [cytosol] + Phosphate [cytosol]
   Genes: SK141_RS06235

Subsystem: Oxidative Phosphorylation